Vitamin B6 metabolism in Bordetella parapertussis Bpp5
Subsystem of KBase model GCF_000317935.1, a genome-scale metabolic model of Bordetella parapertussis Bpp5. It holds 8 reactions and 8 genes.
The model file names no subsystems; reactions are grouped by the subsystem or pathway that their identifiers have in BiGG, VMH, KEGG or MetaCyc, so a group may be only a fragment of its pathway.

1. pyridoxine 5'-phosphate synthase (rxn04070_c0), EC 2.6.99.2
   1-deoxy-D-xylulose5-phosphate + 3-Amino-2-oxopropyl phosphate → 2 H2O + Phosphate + H+ + Pyridoxine phosphate  (cytosol)
   Genes: BN117_3098
   KEGG R05838

2. Pyridoxine 5-phosphate:oxygen oxidoreductase (deaminating) (rxn00209_c0), EC 1.4.3.5
   O2 + Pyridoxine phosphate → Pyridoxal phosphate + H2O2  (cytosol)
   Genes: BN117_1058
   KEGG R00278

3. D-erythrose 4-phosphate:NAD+ oxidoreductase (rxn01331_c0), EC 1.2.1.72
   H2O + NAD + D-Erythrose4-phosphate → NADH + 2 H+ + 4-Phosphoerythronate  (cytosol)
   Genes: BN117_3487
   KEGG R01825

4. Pyridoxamine-5'-phosphate:oxygen oxidoreductase (deaminating) (rxn00208_c0), EC 1.4.3.5
   H2O + O2 + Pyridoxamine phosphate → NH3 + Pyridoxal phosphate + H2O2  (cytosol)
   Genes: BN117_1058
   KEGG R00277

5. NAD-dependent threonine 4-phosphate dehydrogenase (rxn03951_c0), EC 1.1.1.262
   NAD + 4-(Phosphonooxy)-threonine ⇌ NADH + H+ + 2-Amino-3-oxo-4-phosphonooxybutyrate  (cytosol)
   Genes: BN117_1799 and BN117_2967
   KEGG R05681

6. O-Phospho-4-hydroxy-L-threonine phospho-lyase (adding water) (rxn03446_c0), EC 4.2.3.1
   H2O + 4-(Phosphonooxy)-threonine → Phosphate + 4-Hydroxy-L-threonine  (cytosol)
   Genes: BN117_1805 and BN117_3255
   KEGG R05086

7. O-Phospho-4-hydroxy-L-threonine:2-oxoglutarate aminotransferase (rxn03445_c0), EC 2.6.1.52
   2-Oxoglutarate + 4-(Phosphonooxy)-threonine ⇌ L-Glutamate + 2-Oxo-3-hydroxy-4-phosphobutanoate  (cytosol)
   Genes: BN117_1653
   KEGG R05085

8. Pyridoxal 5-phosphate synthase (rxn05144_c0)
   L-Glutamine + Glyceraldehyde3-phosphate + D-Ribulose5-phosphate → 3 H2O + Phosphate + Pyridoxal phosphate + L-Glutamate + H+  (cytosol)